A KEGG organism pathway
Organism: Sporosarcina sp. ANT_H38 (Prokaryotes > Bacteria > Bacilli > Sporosarcina)
Genes are placed on KEGG's reference pathway by orthology. The organism may not use every step.
Only part of this genome's gene assignments is listed here.

Reaction sequence 1:
Step 1: D-Fructose 6-phosphate + D-Glyceraldehyde 3-phosphate <=> D-Erythrose 4-phosphate + D-Xylulose 5-phosphate (R01067, EC 2.2.1.1). Catalysed by transketolase: tkt (GGGNBK_08275).
Step 2: D-Erythrose 4-phosphate + D-Fructose 6-phosphate <=> Sedoheptulose 7-phosphate + D-Glyceraldehyde 3-phosphate. Sedoheptulose 7-phosphate + D-Glyceraldehyde 3-phosphate <=> D-Erythrose 4-phosphate + D-Fructose 6-phosphate (R08575, EC 2.2.1.2). Catalysed by transaldolase: fsa (GGGNBK_03710).
Step 3: Sedoheptulose 7-phosphate + D-Glyceraldehyde 3-phosphate <=> D-Ribose 5-phosphate + D-Xylulose 5-phosphate (R01641, EC 2.2.1.1). Catalysed by transketolase: tkt.
Step 4: D-Xylulose 5-phosphate <=> D-Ribulose 5-phosphate. D-Ribulose 5-phosphate <=> D-Xylulose 5-phosphate (R01529, EC 5.1.3.1). Catalysed by ribulose-phosphate 3-epimerase: rpe (GGGNBK_07600).
Step 5: D-Ribulose 5-phosphate <=> D-Ribose 5-phosphate. D-Ribose 5-phosphate <=> D-Ribulose 5-phosphate (R01056, EC 5.3.1.6). Catalysed by ribose 5-phosphate isomerase B: rpiB (GGGNBK_03775).

Reaction sequence 2:
Step 1: Sulfate <=> Adenylyl sulfate. ATP + Sulfate <=> Diphosphate + Adenylyl sulfate (R00529, EC 2.7.7.4). Catalysed by sulfate adenylyltransferase: mET3 (GGGNBK_11120).
Step 2: Adenylyl sulfate <=> 3'-Phosphoadenylyl sulfate. ATP + Adenylyl sulfate <=> ADP + 3'-Phosphoadenylyl sulfate (R00509, EC 2.7.1.25). Catalysed by adenylylsulfate kinase: cysC (GGGNBK_11110).
Step 3: 3'-Phosphoadenylyl sulfate <=> Sulfite. Thioredoxin + 3'-Phosphoadenylyl sulfate <=> Thioredoxin disulfide + Sulfite + Adenosine 3',5'-bisphosphate (R02021, EC 1.8.4.8). Catalysed by phosphoadenosine phosphosulfate reductase: cysD (GGGNBK_11115).
Step 4: Sulfite <=> Hydrogen sulfide. Hydrogen sulfide + 3 NADP+ + 3 H2O <=> Sulfite + 3 NADPH + 3 H+ (R00858, EC 1.8.1.2). Catalysed by sulfite reductase (NADPH) flavoprotein alpha-component: cysJ (GGGNBK_11140); sulfite reductase (NADPH) hemoprotein beta-component: cysI (GGGNBK_11145).

Reaction sequence 3 (genes listed for only part of it):
Step 1: D-Ribulose 5-phosphate + Formaldehyde <=> D-arabino-Hex-3-ulose 6-phosphate. Reaction R05338.
Step 2: D-arabino-Hex-3-ulose 6-phosphate <=> D-Fructose 6-phosphate (R05339, EC 5.3.1.27). Catalysed by 6-phospho-3-hexuloisomerase: gutQ (GGGNBK_13915).
Step 3: D-Fructose 6-phosphate <=> D-Fructose 1,6-bisphosphate. ATP + D-Fructose 6-phosphate <=> ADP + D-Fructose 1,6-bisphosphate (R00756, EC 2.7.1.11). Catalysed by 6-phosphofructokinase 1: pfkA (GGGNBK_15695).
Step 4: D-Fructose 1,6-bisphosphate <=> D-Glyceraldehyde 3-phosphate. Reaction R01068.

Reaction sequence 4:
Step 1: Acetyl-CoA <=> Acetyl phosphate. Acetyl-CoA + Orthophosphate <=> CoA + Acetyl phosphate (R00230, EC 2.3.1.8). Catalysed by phosphate acetyltransferase: pta (GGGNBK_03505).
Step 2: Acetyl phosphate <=> Acetate. ATP + Acetate <=> ADP + Acetyl phosphate (R00315, EC 2.7.2.1). Catalysed by acetate kinase: ackA (GGGNBK_15760).

Reaction sequence 5 (genes listed for only part of it):
Step 1: CO2 + D-Ribulose 1,5-bisphosphate <=> 3-Phospho-D-glycerate. Reaction R00024.
Step 2: 3-Phospho-D-glycerate <=> 3-Phospho-D-glyceroyl phosphate. ATP + 3-Phospho-D-glycerate <=> ADP + 3-Phospho-D-glyceroyl phosphate (R01512, EC 2.7.2.3). Catalysed by phosphoglycerate kinase: pgk (GGGNBK_19815).
Step 3: 3-Phospho-D-glyceroyl phosphate <=> D-Glyceraldehyde 3-phosphate. D-Glyceraldehyde 3-phosphate + Orthophosphate + NAD+ <=> 3-Phospho-D-glyceroyl phosphate + NADH + H+ (R01061, EC 1.2.1.12, 1.2.1.59). Catalysed by glyceraldehyde 3-phosphate dehydrogenase (phosphorylating): gap (GGGNBK_19820); glyceraldehyde-3-phosphate dehydrogenase (NAD(P)+) (phosphorylating): gapA (GGGNBK_15630). Alternatively: D-Glyceraldehyde 3-phosphate + Orthophosphate + NADP+ <=> 3-Phospho-D-glyceroyl phosphate + NADPH + H+ (R01063, EC 1.2.1.59). Catalysed by glyceraldehyde-3-phosphate dehydrogenase (NAD(P)+) (phosphorylating): gapA.
Step 4: D-Glyceraldehyde 3-phosphate <=> Glycerone phosphate (R01015, EC 5.3.1.1). Catalysed by triosephosphate isomerase (TIM): tpiA (GGGNBK_19810).
Step 5: D-Glyceraldehyde 3-phosphate + Glycerone phosphate <=> D-Fructose 1,6-bisphosphate. Reaction R01068.
Step 6: D-Fructose 1,6-bisphosphate <=> D-Fructose 6-phosphate. D-Fructose 1,6-bisphosphate + H2O <=> D-Fructose 6-phosphate + Orthophosphate (R00762, EC 3.1.3.11). Catalysed by fructose-1,6-bisphosphatase II: glpX (GGGNBK_03720), glpX (GGGNBK_08575).
Step 7: D-Fructose 6-phosphate + D-Glyceraldehyde 3-phosphate <=> D-Erythrose 4-phosphate + D-Xylulose 5-phosphate. Reaction R01067 (tkt), as in step 1 of reaction sequence 1.
Step 8: D-Erythrose 4-phosphate + Glycerone phosphate <=> Sedoheptulose 1,7-bisphosphate. Reaction R01829.
Step 9: From the product of step 7: D-Erythrose 4-phosphate + D-Fructose 6-phosphate <=> Sedoheptulose 7-phosphate + D-Glyceraldehyde 3-phosphate. Reaction R08575 (fsa), as in step 2 of reaction sequence 1.
Step 10: From the product of step 8: Sedoheptulose 1,7-bisphosphate <=> Sedoheptulose 7-phosphate. Reaction R01845.
Step 11: Sedoheptulose 7-phosphate + D-Glyceraldehyde 3-phosphate <=> D-Ribose 5-phosphate + D-Xylulose 5-phosphate. Reaction R01641 (tkt), as in step 3 of reaction sequence 1.
Step 12: D-Ribose 5-phosphate <=> D-Ribulose 5-phosphate. Reaction R01056 (rpiB), as in step 5 of reaction sequence 1.
Step 13: From the product of step 11: D-Xylulose 5-phosphate <=> D-Ribulose 5-phosphate. Reaction R01529 (rpe), as in step 4 of reaction sequence 1.
Step 14: D-Ribulose 5-phosphate <=> D-Ribulose 1,5-bisphosphate. Reaction R01523.

Reaction sequence 6 (genes listed for only part of it):
Step 1: beta-D-Glucose 6-phosphate <=> D-Glucono-1,5-lactone 6-phosphate. beta-D-Glucose 6-phosphate + NADP+ <=> D-Glucono-1,5-lactone 6-phosphate + NADPH + H+ (R02736, EC 1.1.1.363, 1.1.1.49). Catalysed by glucose-6-phosphate 1-dehydrogenase: zwf (GGGNBK_17130). Alternatively: beta-D-Glucose 6-phosphate + NAD+ <=> D-Glucono-1,5-lactone 6-phosphate + NADH + H+ (R10907, EC 1.1.1.363). Catalysed by glucose-6-phosphate 1-dehydrogenase: zwf.
Step 2: D-Glucono-1,5-lactone 6-phosphate <=> 6-Phospho-D-gluconate. Reaction R02035.
Step 3: 6-Phospho-D-gluconate <=> D-Ribulose 5-phosphate. 6-Phospho-D-gluconate + NADP+ <=> D-Ribulose 5-phosphate + CO2 + NADPH + H+ (R01528, EC 1.1.1.44). Catalysed by 6-phosphogluconate dehydrogenase: gndA (GGGNBK_17135). Alternatively: 6-Phospho-D-gluconate + NAD+ <=> D-Ribulose 5-phosphate + CO2 + NADH + H+ (R10221, EC 1.1.1.343). Catalysed by 6-phosphogluconate dehydrogenase: gndA.
Step 4: D-Ribulose 5-phosphate <=> D-Xylulose 5-phosphate. Reaction R01529 (rpe), as in step 4 of reaction sequence 1.
Step 5: From the product of step 3: D-Ribulose 5-phosphate <=> D-Ribose 5-phosphate. Reaction R01056 (rpiB), as in step 5 of reaction sequence 1.
Step 6: D-Ribose 5-phosphate + D-Xylulose 5-phosphate <=> Sedoheptulose 7-phosphate + D-Glyceraldehyde 3-phosphate. Reaction R01641 (tkt), as in step 3 of reaction sequence 1.
Step 7: Sedoheptulose 7-phosphate + D-Glyceraldehyde 3-phosphate <=> D-Erythrose 4-phosphate + D-Fructose 6-phosphate. Reaction R08575 (fsa), as in step 2 of reaction sequence 1.
Step 8: D-Erythrose 4-phosphate + D-Xylulose 5-phosphate <=> D-Fructose 6-phosphate + D-Glyceraldehyde 3-phosphate. Reaction R01067 (tkt), as in step 1 of reaction sequence 1.
Step 9: D-Fructose 6-phosphate <=> alpha-D-Glucose 6-phosphate. Reaction R13199.
Step 10: alpha-D-Glucose 6-phosphate <=> beta-D-Glucose 6-phosphate. Reaction R02739.

Reaction sequence 7 (genes listed for only part of it):
Step 1: Acetyl-CoA <=> Pyruvate. Reaction R01196 or R10866.
Step 2: Pyruvate <=> Phosphoenolpyruvate. Reaction R00199 or R00206.
Step 3: Phosphoenolpyruvate <=> Oxaloacetate. Reaction R00345.
* Alternative to steps 2-3: Pyruvate <=> Oxaloacetate. ATP + Pyruvate + HCO3- <=> ADP + Orthophosphate + Oxaloacetate (R00344, EC 6.4.1.1). Catalysed by pyruvate carboxylase: pyc (GGGNBK_07125).
Step 4: Oxaloacetate <=> (S)-Malate. (S)-Malate + NAD+ <=> Oxaloacetate + NADH + H+ (R00342, EC 1.1.1.37). Catalysed by malate dehydrogenase: mdh (GGGNBK_15665).
Step 5: (S)-Malate <=> Fumarate. (S)-Malate <=> Fumarate + H2O (R01082, EC 4.2.1.2). Catalysed by fumarate hydratase, class I: ttdA (GGGNBK_20440); fumarate hydratase, class II: fumC (GGGNBK_22275).
Step 6: Fumarate <=> Succinate. Quinone + Succinate <=> Hydroquinone + Fumarate (R02164, EC 1.3.5.1). Catalysed by succinate dehydrogenase flavoprotein subunit: sdhA (GGGNBK_15155); succinate dehydrogenase iron-sulfur subunit: sdhB (GGGNBK_15150); succinate dehydrogenase cytochrome b subunit: sdhC (GGGNBK_15160).
Step 7: Succinate <=> Succinyl-CoA. ATP + Succinate + CoA <=> ADP + Orthophosphate + Succinyl-CoA (R00405, EC 6.2.1.5). Catalysed by succinyl-CoA synthetase alpha subunit: sucD (GGGNBK_07760); succinyl-CoA synthetase beta subunit: sucC (GGGNBK_07755).
Step 8: Succinyl-CoA <=> 2-Oxoglutarate. Reaction R01197.
Step 9: 2-Oxoglutarate <=> Isocitrate. Isocitrate + NADP+ <=> 2-Oxoglutarate + CO2 + NADPH + H+ (R00267, EC 1.1.1.42). Catalysed by isocitrate dehydrogenase: icd (GGGNBK_15670).
Step 10: Isocitrate <=> cis-Aconitate. Isocitrate <=> cis-Aconitate + H2O (R01900, EC 4.2.1.3). Catalysed by aconitate hydratase A / 2-methylisocitrate dehydratase: acnA (GGGNBK_12375).
Step 11: cis-Aconitate <=> Citrate. Citrate <=> cis-Aconitate + H2O (R01325, EC 4.2.1.3). Catalysed by aconitate hydratase A / 2-methylisocitrate dehydratase: acnA.
Step 12: Citrate <=> (3S)-Citryl-CoA. Reaction R01322.
Step 13: (3S)-Citryl-CoA <=> Oxaloacetate + Acetyl-CoA. Reaction R00354.

Further reactions:
* Acetyl-CoA <=> Malonyl-CoA. ATP + Acetyl-CoA + HCO3- <=> ADP + Orthophosphate + Malonyl-CoA (R00742, EC 6.4.1.2). Catalysed by acetyl-CoA carboxylase carboxyl transferase subunit alpha: accA (GGGNBK_15700); acetyl-CoA carboxylase carboxyl transferase subunit beta: accD (GGGNBK_15705); acetyl-CoA carboxylase biotin carboxyl carrier protein: GGGNBK_07275, GGGNBK_15465.
* 3-Hydroxypropionyl-CoA <=> Propenoyl-CoA. 3-Hydroxypropionyl-CoA <=> Propenoyl-CoA + H2O (R03045, EC 4.2.1.17). Catalysed by enoyl-CoA hydratase: GGGNBK_09380.
* Propanoyl-CoA <=> (S)-Methylmalonyl-CoA. ATP + Propanoyl-CoA + HCO3- <=> ADP + Orthophosphate + (S)-Methylmalonyl-CoA (R01859, EC 6.4.1.3). Catalysed by propionyl-CoA carboxylase beta subunit: mmdA (GGGNBK_10890).
* (S)-Methylmalonyl-CoA <=> (R)-Methylmalonyl-CoA. (R)-Methylmalonyl-CoA <=> (S)-Methylmalonyl-CoA (R02765, EC 5.1.99.1). Catalysed by methylmalonyl-CoA/ethylmalonyl-CoA epimerase: mce (GGGNBK_10885).
* (R)-Methylmalonyl-CoA <=> Succinyl-CoA (R00833, EC 5.4.99.2). Catalysed by methylmalonyl-CoA mutase: GGGNBK_10815.
* Crotonoyl-CoA <=> (S)-3-Hydroxybutanoyl-CoA. (S)-3-Hydroxybutanoyl-CoA <=> Crotonoyl-CoA + H2O (R03026, EC 4.2.1.17). Catalysed by enoyl-CoA hydratase: GGGNBK_09380.
* (S)-3-Hydroxybutanoyl-CoA <=> Acetoacetyl-CoA. (S)-3-Hydroxybutanoyl-CoA + NAD+ <=> Acetoacetyl-CoA + NADH + H+ (R01975, EC 1.1.1.35). Catalysed by 3-hydroxyacyl-CoA dehydrogenase: fadB (GGGNBK_19145).
* Acetoacetyl-CoA <=> Acetyl-CoA. 2 Acetyl-CoA <=> CoA + Acetoacetyl-CoA (R00238, EC 2.3.1.16, 2.3.1.9). Catalysed by acetyl-CoA C-acetyltransferase: paaJ (GGGNBK_03640), paaJ (GGGNBK_08305); acetyl-CoA acyltransferase: paaJ (GGGNBK_02870), paaJ (GGGNBK_19140).
* Catechol <=> 2-Hydroxymuconate semialdehyde. Catechol + Oxygen <=> 2-Hydroxymuconate semialdehyde (R00816, EC 1.13.11.2). Catalysed by catechol 2,3-dioxygenase: catE (GGGNBK_02590).
* 4-Hydroxy-2-oxopentanoate <=> Pyruvate + Acetaldehyde. Acetaldehyde + Pyruvate <=> 4-Hydroxy-2-oxopentanoate (R00750, EC 4.1.3.39). Catalysed by 4-hydroxy 2-oxovalerate aldolase: dmpG (GGGNBK_09135).
* 4-Methylcatechol <=> 2-Hydroxy-5-methyl-cis,cis-muconic semialdehyde. 4-Methylcatechol + Oxygen <=> 2-Hydroxy-5-methyl-cis,cis-muconic semialdehyde (R05295, EC 1.13.11.2). Catalysed by catechol 2,3-dioxygenase: catE.
* (2S)-Ethylmalonyl-CoA <=> (2R)-Ethylmalonyl-CoA (R09979, EC 5.1.99.1). Catalysed by methylmalonyl-CoA/ethylmalonyl-CoA epimerase: mce.
* Oxaloacetate + Acetyl-CoA <=> Citrate. Citrate + CoA <=> Acetyl-CoA + H2O + Oxaloacetate (R00351, EC 2.3.3.1, 2.3.3.5). Catalysed by citrate synthase: GGGNBK_06170; 2-methylcitrate synthase: citZ (GGGNBK_15675).
* Isocitrate <=> Oxalosuccinate. Isocitrate + NADP+ <=> Oxalosuccinate + NADPH + H+ (R01899, EC 1.1.1.42). Catalysed by isocitrate dehydrogenase: icd.
* Oxalosuccinate <=> 2-Oxoglutarate. Oxalosuccinate <=> 2-Oxoglutarate + CO2 (R00268, EC 1.1.1.42). Catalysed by isocitrate dehydrogenase: icd.
* 2-Oxoglutarate <=> L-Glutamate. L-Glutamate + NADP+ + H2O <=> 2-Oxoglutarate + Ammonia + NADPH + H+ (R00248, EC 1.4.1.13, 1.4.1.4). Catalysed by glutamate dehydrogenase (NADP+): gdhA (GGGNBK_16765); glutamate synthase (NADPH) large chain: gltB (GGGNBK_12740); glutamate synthase (NADPH) small chain: gltD (GGGNBK_12735).
* 5-Oxopentanoate <=> Glutarate. 5-Oxopentanoate + NAD+ + H2O <=> Glutarate + NADH + H+ (R02401, EC 1.2.1.20). Catalysed by succinate-semialdehyde dehydrogenase / glutarate-semialdehyde dehydrogenase: adhE (GGGNBK_09335).
* Glycine <=> L-Serine. 5,10-Methylenetetrahydrofolate + Glycine + H2O <=> Tetrahydrofolate + L-Serine (R00945, EC 2.1.2.1). Catalysed by glycine hydroxymethyltransferase: glyA (GGGNBK_03785).
* D-Glycerate <=> 2-Phospho-D-glycerate. D-Glycerate + ATP <=> 2-Phospho-D-glycerate + ADP (R08572, EC 2.7.1.165). Catalysed by glycerate 2-kinase: GGGNBK_02635, GGGNBK_11310.
* 2-Phospho-D-glycerate <=> Phosphoenolpyruvate. 2-Phospho-D-glycerate <=> Phosphoenolpyruvate + H2O (R00658, EC 4.2.1.11). Catalysed by enolase 1/2/3: eno (GGGNBK_19800).
* Phenylacetyl-CoA <=> 2-(1,2-Epoxy-1,2-dihydrophenyl)acetyl-CoA. Phenylacetyl-CoA + Oxygen + NADPH + H+ <=> 2-(1,2-Epoxy-1,2-dihydrophenyl)acetyl-CoA + H2O + NADP+ (R09838, EC 1.14.13.149). Catalysed by ring-1,2-phenylacetyl-CoA epoxidase subunit PaaA: paaG (GGGNBK_09355); ring-1,2-phenylacetyl-CoA epoxidase subunit PaaB: paaB (GGGNBK_09360); ring-1,2-phenylacetyl-CoA epoxidase subunit PaaC: paaC (GGGNBK_09365); ring-1,2-phenylacetyl-CoA epoxidase subunit PaaD: paaJ (GGGNBK_09370).
* 5-Carboxy-2-pentenoyl-CoA <=> (3S)-3-Hydroxyadipyl-CoA. 5-Carboxy-2-pentenoyl-CoA + H2O <=> (3S)-3-Hydroxyadipyl-CoA (R06942, EC 4.2.1.17). Catalysed by enoyl-CoA hydratase: GGGNBK_09380.
* (3S)-3-Hydroxyadipyl-CoA <=> 3-Oxoadipyl-CoA. (3S)-3-Hydroxyadipyl-CoA + NAD+ <=> 3-Oxoadipyl-CoA + NADH + H+ (R06941, EC 1.1.1.157). Catalysed by 3-hydroxybutyryl-CoA dehydrogenase: fadB (GGGNBK_03645), fadB (GGGNBK_09395).
* 3-Oxoadipyl-CoA <=> Succinyl-CoA. Succinyl-CoA + Acetyl-CoA <=> CoA + 3-Oxoadipyl-CoA (R00829, EC 2.3.1.16). Catalysed by acetyl-CoA acyltransferase: paaJ.
* Acetate <=> Acetyl-CoA. ATP + Acetate + CoA <=> AMP + Diphosphate + Acetyl-CoA (R00235, EC 6.2.1.1). Catalysed by acetyl-CoA synthetase: acs (GGGNBK_15810), acsA (GGGNBK_15905).
* Formate + Tetrahydrofolate <=> 10-Formyltetrahydrofolate. Tetrahydrofolate + Formate + ATP <=> ADP + Orthophosphate + 10-Formyltetrahydrofolate (R00943, EC 6.3.4.3). Catalysed by formate--tetrahydrofolate ligase: mIS1 (GGGNBK_15530).
* 10-Formyltetrahydrofolate <=> 5,10-Methenyltetrahydrofolate. 5,10-Methenyltetrahydrofolate + H2O <=> 10-Formyltetrahydrofolate + H+ (R01655, EC 3.5.4.9). Catalysed by methylenetetrahydrofolate dehydrogenase (NADP+) / methenyltetrahydrofolate cyclohydrolase: folD (GGGNBK_10615).
* 5,10-Methenyltetrahydrofolate <=> 5,10-Methylenetetrahydrofolate. 5,10-Methylenetetrahydrofolate + NADP+ <=> 5,10-Methenyltetrahydrofolate + NADPH (R01220, EC 1.5.1.5). Catalysed by methylenetetrahydrofolate dehydrogenase (NADP+) / methenyltetrahydrofolate cyclohydrolase: folD.
* 5,10-Methylenetetrahydrofolate <=> 5-Methyltetrahydrofolate. 5-Methyltetrahydrofolate + NAD+ <=> 5,10-Methylenetetrahydrofolate + NADH + H+ (R07168, EC 1.5.1.54). Catalysed by methionine synthase / methylenetetrahydrofolate reductase (NADH): metF (GGGNBK_21095).
* (2R)-3-Sulfolactate <=> 3-Sulfopyruvate. (2R)-3-Sulfolactate + NAD+ <=> 3-Sulfopyruvate + NADH + H+ (R07136, EC 1.1.1.37). Catalysed by malate dehydrogenase: mdh.
* 4-Phospho-L-aspartate <=> L-Aspartate 4-semialdehyde. L-Aspartate 4-semialdehyde + Orthophosphate + NADP+ <=> 4-Phospho-L-aspartate + NADPH + H+ (R02291, EC 1.2.1.11). Catalysed by aspartate-semialdehyde dehydrogenase: asd (GGGNBK_08100).
* 2-Hydroxy-5-carboxymethylmuconate semialdehyde <=> 5-Carboxymethyl-2-hydroxymuconate. 2-Hydroxy-5-carboxymethylmuconate semialdehyde + NAD+ + H2O <=> 5-Carboxymethyl-2-hydroxymuconate + NADH + H+ (R04418, EC 1.2.1.60). Catalysed by 5-carboxymethyl-2-hydroxymuconic-semialdehyde dehydrogenase: hpaE (GGGNBK_09515).
* Ascorbate <=> L-Ascorbate 6-phosphate. Protein N(pi)-phospho-L-histidine + Ascorbate <=> Protein histidine + L-Ascorbate 6-phosphate (R07671, EC 2.7.1.194). Catalysed by ascorbate PTS system EIIC component: ulaA (GGGNBK_13630).
* L-Ribulose 5-phosphate <=> D-Xylulose 5-phosphate (R05850, EC 5.1.3.4). Catalysed by L-ribulose-5-phosphate 4-epimerase: araD (GGGNBK_13180).
* 2-Dehydro-3-deoxy-6-phospho-D-gluconate <=> Pyruvate + D-Glyceraldehyde 3-phosphate. 2-Dehydro-3-deoxy-6-phospho-D-gluconate <=> D-Glyceraldehyde 3-phosphate + Pyruvate (R05605, EC 4.1.2.14). Catalysed by 2-dehydro-3-deoxyphosphogluconate aldolase / (4S)-4-hydroxy-2-oxoglutarate aldolase: eda (GGGNBK_08335).
* Oxaloacetate <=> Phosphoenolpyruvate. ATP + Oxaloacetate <=> ADP + Phosphoenolpyruvate + CO2 (R00341, EC 4.1.1.49). Catalysed by phosphoenolpyruvate carboxykinase (ATP): pckA (GGGNBK_17750).
* (Z)-But-2-ene-1,2,3-tricarboxylate <=> (2S,3R)-3-Hydroxybutane-1,2,3-tricarboxylate. (2S,3R)-3-Hydroxybutane-1,2,3-tricarboxylate <=> (Z)-But-2-ene-1,2,3-tricarboxylate + H2O (R04425, EC 4.2.1.99). Catalysed by aconitate hydratase A / 2-methylisocitrate dehydratase: acnA.
* Acetaldehyde <=> Acetate. Acetaldehyde + NADP+ + H2O <=> Acetate + NADPH + H+ (R00711, EC 1.2.1.-). Catalysed by aldehyde dehydrogenase: adhE (GGGNBK_00175).
* Succinate <=> Succinyl-CoA. Succinyl-CoA + Acetate <=> Acetyl-CoA + Succinate (R10343, EC 2.8.3.18). Catalysed by succinyl-CoA:acetate CoA-transferase: aCH1 (GGGNBK_00930).
* (S)-Malate <=> Glyoxylate. (S)-Malate + CoA <=> Acetyl-CoA + H2O + Glyoxylate (R00472, EC 2.3.3.9). Catalysed by malate synthase: aceB (GGGNBK_05760), GGGNBK_13535.
* Pyruvate <=> Phosphoenolpyruvate. ATP + Pyruvate <=> ADP + Phosphoenolpyruvate (R00200, EC 2.7.1.40). Catalysed by pyruvate kinase: pyk (GGGNBK_15690).
* Pyruvate <=> Acetyl-CoA. Pyruvate + CoA + NAD+ <=> Acetyl-CoA + CO2 + NADH + H+ (R00209, EC 1.2.1.104). Catalysed by pyruvate dehydrogenase E1 component subunit alpha: pdhA (GGGNBK_07045); pyruvate dehydrogenase E1 component subunit beta: acoB (GGGNBK_07050); dihydrolipoyl dehydrogenase: GGGNBK_09465.
* Succinate semialdehyde <=> Succinate. Succinate semialdehyde + NAD+ + H2O <=> Succinate + NADH + H+ (R00713, EC 1.2.1.16). Catalysed by succinate-semialdehyde dehydrogenase / glutarate-semialdehyde dehydrogenase: adhE.
* Succinate semialdehyde <=> Succinate. Succinate semialdehyde + NADP+ + H2O <=> Succinate + NADPH + H+ (R00714, EC 1.2.1.16, 1.2.1.79). Catalysed by succinate-semialdehyde dehydrogenase / glutarate-semialdehyde dehydrogenase: adhE.
* (S)-3-Hydroxybutanoyl-CoA <=> Acetoacetyl-CoA. (S)-3-Hydroxybutanoyl-CoA + NADP+ <=> Acetoacetyl-CoA + NADPH + H+ (R01976, EC 1.1.1.157). Catalysed by 3-hydroxybutyryl-CoA dehydrogenase: fadB.
* L-Glutamate <=> L-Glutamine. 2 L-Glutamate + NADP+ <=> L-Glutamine + 2-Oxoglutarate + NADPH + H+ (R00114, EC 1.4.1.13). Catalysed by glutamate synthase (NADPH) large chain: gltB; glutamate synthase (NADPH) small chain: gltD.
* L-Glutamate <=> 2-Oxoglutarate. L-Glutamate + NAD+ + H2O <=> 2-Oxoglutarate + Ammonia + NADH + H+ (R00243, EC 1.4.1.2). Catalysed by glutamate dehydrogenase: gdhA (GGGNBK_18035).
* 2-Oxoglutarate <=> Succinyl-CoA. 2-Oxoglutarate + CoA + NAD+ <=> Succinyl-CoA + CO2 + NADH + H+ (R08549, EC 1.2.1.105). Catalysed by 2-oxoglutarate dehydrogenase E1 component: sucA (GGGNBK_11540); dihydrolipoyl dehydrogenase: GGGNBK_09465; 2-oxoglutarate dehydrogenase E2 component (dihydrolipoamide succinyltransferase): odhB (GGGNBK_11545).
* L-Glutamyl-tRNA(Glu) <=> (S)-4-Amino-5-oxopentanoate. L-Glutamyl-tRNA(Glu) + NADPH + H+ <=> (S)-4-Amino-5-oxopentanoate + tRNA(Glu) + NADP+ (R04109, EC 1.2.1.70). Catalysed by glutamyl-tRNA reductase: hemA (GGGNBK_14760).
* (S)-4-Amino-5-oxopentanoate <=> 5-Aminolevulinate. 5-Aminolevulinate <=> (S)-4-Amino-5-oxopentanoate (R02272, EC 5.4.3.8). Catalysed by glutamate-1-semialdehyde 2,1-aminomutase: hemL (GGGNBK_14735), hemL (GGGNBK_20340).
* 5-Aminolevulinate <=> Porphobilinogen. 2 5-Aminolevulinate <=> Porphobilinogen + 2 H2O (R00036, EC 4.2.1.24). Catalysed by porphobilinogen synthase: hemB (GGGNBK_14740).
* Porphobilinogen <=> Hydroxymethylbilane. 4 Porphobilinogen + H2O <=> Hydroxymethylbilane + 4 Ammonia (R00084, EC 2.5.1.61). Catalysed by hydroxymethylbilane synthase: hemC (GGGNBK_14750).
* Hydroxymethylbilane <=> Uroporphyrinogen III. Hydroxymethylbilane <=> Uroporphyrinogen III + H2O (R03165, EC 4.2.1.75). Catalysed by uroporphyrinogen-III synthase: hemD (GGGNBK_14745).
* Uroporphyrinogen III <=> Precorrin 2. 2 S-Adenosyl-L-methionine + Uroporphyrinogen III <=> 2 S-Adenosyl-L-homocysteine + Precorrin 2 (R03194, EC 2.1.1.107). Catalysed by uroporphyrin-III C-methyltransferase: cysG (GGGNBK_11125).
* Isocitrate <=> Glyoxylate. Isocitrate <=> Succinate + Glyoxylate (R00479, EC 4.1.3.1). Catalysed by isocitrate/methylisocitrate lyase: aceA (GGGNBK_05755).
* 3-Phospho-D-glycerate <=> 3-Phosphonooxypyruvate. 3-Phospho-D-glycerate + NAD+ <=> 3-Phosphonooxypyruvate + NADH + H+ (R01513, EC 1.1.1.95). Catalysed by D-3-phosphoglycerate dehydrogenase / 2-oxoglutarate reductase: serA (GGGNBK_17060).
* Glycerone phosphate <=> Methylglyoxal. Glycerone phosphate <=> Methylglyoxal + Orthophosphate (R01016, EC 4.2.3.3). Catalysed by methylglyoxal synthase: mgsA (GGGNBK_20035).
* D-Ribose 5-phosphate <=> 5-Phospho-alpha-D-ribose 1-diphosphate. ATP + D-Ribose 5-phosphate <=> AMP + 5-Phospho-alpha-D-ribose 1-diphosphate (R01049, EC 2.7.6.1). Catalysed by ribose-phosphate pyrophosphokinase: prsA (GGGNBK_01625).
* Glutaryl-CoA <=> Glutaconyl-1-CoA. Glutaryl-CoA + Acceptor <=> Glutaconyl-1-CoA + Reduced acceptor (R05579, EC 1.3.99.32). Catalysed by glutaryl-CoA dehydrogenase (non-decarboxylating): caiA (GGGNBK_03170).
* D-Lysine <=> 6-Amino-2-oxohexanoate. D-Lysine + 2-Oxo acid <=> 6-Amino-2-oxohexanoate + D-Amino acid (R02851, EC 2.6.1.21). Catalysed by D-alanine transaminase: dat (GGGNBK_16005).
* L-Serine <=> O-Acetyl-L-serine. L-Serine + Acetyl-CoA <=> O-Acetyl-L-serine + CoA (R00586, EC 2.3.1.30). Catalysed by serine O-acetyltransferase: cysE (GGGNBK_00070).
* Hydrogen sulfide + O-Acetyl-L-serine <=> Acetate + L-Cysteine. O-Acetyl-L-serine + Hydrogen sulfide <=> L-Cysteine + Acetate (R00897, EC 2.5.1.47). Catalysed by cysteine synthase: cysK (GGGNBK_01930), cysK (GGGNBK_11155).
* L-Serine <=> 5,10-Methylenetetrahydromethanopterin. L-Serine + 5,6,7,8-Tetrahydromethanopterin <=> 5,10-Methylenetetrahydromethanopterin + Glycine + H2O (R09099, EC 2.1.2.1). Catalysed by glycine hydroxymethyltransferase: glyA.
* 2-Phospho-D-glycerate <=> 3-Phospho-D-glycerate (R01518, EC 5.4.2.12). Catalysed by 2,3-bisphosphoglycerate-independent phosphoglycerate mutase: gpmI (GGGNBK_19805).
* Formate <=> CO2. Formate + NAD+ <=> H+ + CO2 + NADH (R00519, EC 1.17.1.9). Catalysed by formate dehydrogenase major subunit: fdhF (GGGNBK_13005).
* 2,3-Dihydroxytoluene <=> 2-Hydroxy-6-keto-2,4-heptadienoate. 2,3-Dihydroxytoluene + Oxygen <=> 2-Hydroxy-6-keto-2,4-heptadienoate (R04089, EC 1.13.11.2). Catalysed by catechol 2,3-dioxygenase: catE.
* D-Gluconic acid <=> 6-Phospho-D-gluconate. ATP + D-Gluconic acid <=> ADP + 6-Phospho-D-gluconate (R01737, EC 2.7.1.12). Catalysed by gluconokinase: gntK (GGGNBK_21105).
* L-Aspartate 4-semialdehyde <=> (2S,4S)-4-Hydroxy-2,3,4,5-tetrahydrodipicolinate. L-Aspartate 4-semialdehyde + Pyruvate <=> (2S,4S)-4-Hydroxy-2,3,4,5-tetrahydrodipicolinate + H2O (R10147, EC 4.3.3.7). Catalysed by 4-hydroxy-tetrahydrodipicolinate synthase: dapA (GGGNBK_08105), hpaI (GGGNBK_09510), dapA (GGGNBK_20755).
* 3-Hydroxypimeloyl-CoA <=> 3-Oxopimeloyl-CoA. 3-Hydroxypimeloyl-CoA + NAD+ <=> 3-Oxopimeloyl-CoA + NADH + H+ (R05305, EC 1.1.1.35). Catalysed by 3-hydroxyacyl-CoA dehydrogenase: fadB.
* 3-Oxopimeloyl-CoA <=> Glutaryl-CoA. 3-Oxopimeloyl-CoA + CoA <=> Glutaryl-CoA + Acetyl-CoA (R05586, EC 2.3.1.16). Catalysed by acetyl-CoA acyltransferase: paaJ.
* Urea <=> HCO3- + Ammonia. Urea + 2 H2O <=> HCO3- + 2 Ammonia (R13420, EC 3.5.1.5). Catalysed by urease subunit alpha: ureC (GGGNBK_00775).
* Ammonia <=> L-Glutamine. ATP + L-Glutamate + Ammonia <=> ADP + Orthophosphate + L-Glutamine (R00253, EC 6.3.1.2). Catalysed by glutamine synthetase: glnA (GGGNBK_11020), glnA (GGGNBK_12040).
* Allantoate <=> (S)-Ureidoglycine. Allantoate + H2O <=> (S)-Ureidoglycine + Ammonia + CO2 (R02423, EC 3.5.3.9). Catalysed by allantoate deiminase: allC (GGGNBK_13560).
* (S)-Ureidoglycine <=> (S)-Ureidoglycolate. (S)-Ureidoglycine + H2O <=> (S)-Ureidoglycolate + Ammonia (R05554, EC 3.5.3.26). Catalysed by (S)-ureidoglycine aminohydrolase: allE (GGGNBK_13555).
* Acrylic acid <=> Acrylamide. Acrylic acid + Ammonia <=> Acrylamide + H2O (R05551, EC 3.5.1.4). Catalysed by amidase: gatA (GGGNBK_20540).
* 3'-Phosphoadenylyl sulfate <=> Adenylyl sulfate. 3'-Phosphoadenylyl sulfate + H2O <=> Adenylyl sulfate + Orthophosphate (R00508, EC 3.1.3.7). Catalysed by bifunctional oligoribonuclease and PAP phosphatase NrnA: nrnA (GGGNBK_15720).
* O-Succinyl-L-homoserine + Hydrogen sulfide <=> L-Homocysteine + Succinate (R01288, EC 2.5.1.48). Catalysed by cystathionine gamma-synthase: metC (GGGNBK_21050).
* Thiosulfate <=> Sulfite. Thiosulfate + Cyanide ion <=> Sulfite + Thiocyanate (R01931, EC 2.8.1.1). Catalysed by thiosulfate/3-mercaptopyruvate sulfurtransferase: GGGNBK_10175.
* Ethanol <=> Acetaldehyde. Ethanol + NAD+ <=> Acetaldehyde + NADH + H+ (R00754, EC 1.1.1.1). Catalysed by alcohol dehydrogenase, propanol-preferring: adhP (GGGNBK_12665).
* Butanoyl-CoA <=> Crotonoyl-CoA. Butanoyl-CoA + FAD <=> FADH2 + Crotonoyl-CoA (R01175, EC 1.3.8.1). Catalysed by butyryl-CoA dehydrogenase: aidB (GGGNBK_03655).
* L-Homoserine <=> O-Phospho-L-homoserine. ATP + L-Homoserine <=> ADP + O-Phospho-L-homoserine (R01771, EC 2.7.1.39). Catalysed by homoserine kinase: thrB (GGGNBK_01445).
* O-Phospho-L-homoserine <=> L-Threonine. O-Phospho-L-homoserine + H2O <=> L-Threonine + Orthophosphate (R01466, EC 4.2.3.1). Catalysed by threonine synthase: thrC (GGGNBK_01440).
* L-Homoserine <=> O-Succinyl-L-homoserine. Succinyl-CoA + L-Homoserine <=> CoA + O-Succinyl-L-homoserine (R01777, EC 2.3.1.46). Catalysed by homoserine O-acetyltransferase/O-succinyltransferase: GGGNBK_02760; homoserine O-succinyltransferase/O-acetyltransferase: metA (GGGNBK_16850).
* 4-Hydroxyphenylacetate <=> 3,4-Dihydroxyphenylacetate. 4-Hydroxyphenylacetate + Oxygen + NADH + H+ <=> 3,4-Dihydroxyphenylacetate + NAD+ + H2O (R02698, EC 1.14.14.9). Catalysed by 4-hydroxyphenylacetate 3-monooxygenase: hpaB (GGGNBK_09225), hpaB (GGGNBK_09500).
* N-Succinyl-LL-2,6-diaminoheptanedioate <=> LL-2,6-Diaminoheptanedioate. N-Succinyl-LL-2,6-diaminoheptanedioate + H2O <=> Succinate + LL-2,6-Diaminoheptanedioate (R02734, EC 3.5.1.18). Catalysed by succinyl-diaminopimelate desuccinylase: pepV (GGGNBK_16010).
* LL-2,6-Diaminoheptanedioate <=> meso-2,6-Diaminoheptanedioate (R02735, EC 5.1.1.7). Catalysed by diaminopimelate epimerase: dapF (GGGNBK_12035).
* meso-2,6-Diaminoheptanedioate <=> L-Lysine. meso-2,6-Diaminoheptanedioate <=> L-Lysine + CO2 (R00451, EC 4.1.1.20). Catalysed by diaminopimelate decarboxylase: lysA (GGGNBK_09730).
* D-Fructose <=> D-Fructose 1-phosphate. Protein N(pi)-phospho-L-histidine + D-Fructose <=> Protein histidine + D-Fructose 1-phosphate (R03232, EC 2.7.1.202). Catalysed by fructose PTS system EIIBC or EIIC component: ptsN (GGGNBK_16820).
* D-Allose 6-phosphate <=> D-Allulose 6-phosphate (R09030, EC 5.3.1.6). Catalysed by ribose 5-phosphate isomerase B: rpiB.
* 7-Methyl-3-oxo-6-octenoyl-CoA <=> 5-Methylhex-4-enoyl-CoA + Acetyl-CoA. 7-Methyl-3-oxo-6-octenoyl-CoA + CoA <=> 5-Methylhex-4-enoyl-CoA + Acetyl-CoA (R08091, EC 2.3.1.16). Catalysed by acetyl-CoA acyltransferase: paaJ.
* (2E)-5-Methylhexa-2,4-dienoyl-CoA <=> 3-Hydroxy-5-methylhex-4-enoyl-CoA. (2E)-5-Methylhexa-2,4-dienoyl-CoA + H2O <=> 3-Hydroxy-5-methylhex-4-enoyl-CoA (R08093, EC 4.2.1.17). Catalysed by enoyl-CoA hydratase: GGGNBK_09380.
* 5-Methyl-3-oxo-4-hexenoyl-CoA <=> 3-Methylcrotonyl-CoA. 5-Methyl-3-oxo-4-hexenoyl-CoA + CoA <=> 3-Methylcrotonyl-CoA + Acetyl-CoA (R08095, EC 2.3.1.16). Catalysed by acetyl-CoA acyltransferase: paaJ.
* 2-Aminoethylphosphonate <=> Phosphonoacetaldehyde. 2-Aminoethylphosphonate + Pyruvate <=> Phosphonoacetaldehyde + L-Alanine (R04152, EC 2.6.1.37). Catalysed by 2-aminoethylphosphonate-pyruvate transaminase: phnW (GGGNBK_00275).
* 2,3,4,5-Tetrahydrodipicolinate <=> (2S,4S)-4-Hydroxy-2,3,4,5-tetrahydrodipicolinate. 2,3,4,5-Tetrahydrodipicolinate + NAD+ + H2O <=> (2S,4S)-4-Hydroxy-2,3,4,5-tetrahydrodipicolinate + NADH + H+ (R04198, EC 1.17.1.8). Catalysed by 4-hydroxy-tetrahydrodipicolinate reductase: dapB (GGGNBK_10035).
* 2,3,4,5-Tetrahydrodipicolinate <=> (2S,4S)-4-Hydroxy-2,3,4,5-tetrahydrodipicolinate. 2,3,4,5-Tetrahydrodipicolinate + NADP+ + H2O <=> (2S,4S)-4-Hydroxy-2,3,4,5-tetrahydrodipicolinate + NADPH + H+ (R04199, EC 1.17.1.8). Catalysed by 4-hydroxy-tetrahydrodipicolinate reductase: dapB.
* N-Succinyl-LL-2,6-diaminoheptanedioate <=> N-Succinyl-2-L-amino-6-oxoheptanedioate. N-Succinyl-LL-2,6-diaminoheptanedioate + 2-Oxoglutarate <=> N-Succinyl-2-L-amino-6-oxoheptanedioate + L-Glutamate (R04475, EC 2.6.1.17). Catalysed by acetylornithine/N-succinyldiaminopimelate aminotransferase: argD (GGGNBK_17400).
* 3-Sulfocatechol <=> 2-Hydroxymuconate. 3-Sulfocatechol + Oxygen + H2O <=> 2-Hydroxymuconate + Sulfite (R07795, EC 1.13.11.2). Catalysed by catechol 2,3-dioxygenase: catE.
* Chloroacetic acid <=> Glycolate. Chloroacetic acid + H2O <=> Glycolate + Hydrochloric acid (R05287, EC 3.8.1.2). Catalysed by 2-haloacid dehalogenase: yjjG (GGGNBK_01025).
* trans-3-Chloro-2-propene-1-ol <=> trans-3-Chloroallyl aldehyde. trans-3-Chloro-2-propene-1-ol + NAD+ <=> trans-3-Chloroallyl aldehyde + NADH + H+ (R05233, EC 1.1.1.1). Catalysed by alcohol dehydrogenase, propanol-preferring: adhP.
* cis-3-Chloro-2-propene-1-ol <=> cis-3-Chloroallyl aldehyde. cis-3-Chloro-2-propene-1-ol + NAD+ <=> cis-3-Chloroallyl aldehyde + NADH + H+ (R05234, EC 1.1.1.1). Catalysed by alcohol dehydrogenase, propanol-preferring: adhP.
* 3-Vinylcatechol <=> 2-Hydroxy-6-oxoocta-2,4,7-trienoate. 3-Vinylcatechol + Oxygen <=> 2-Hydroxy-6-oxoocta-2,4,7-trienoate (R05404, EC 1.13.11.2). Catalysed by catechol 2,3-dioxygenase: catE.
* Benzoylacetyl-CoA <=> Benzoyl-CoA. Benzoylacetyl-CoA + CoA <=> Benzoyl-CoA + Acetyl-CoA (R05506, EC 2.3.1.16). Catalysed by acetyl-CoA acyltransferase: paaJ.
* 4-Chlorocatechol <=> 5-Chloro-2-hydroxymuconic semialdehyde. 4-Chlorocatechol + Oxygen <=> 5-Chloro-2-hydroxymuconic semialdehyde (R05406, EC 1.13.11.2). Catalysed by catechol 2,3-dioxygenase: catE.
* 1-Hydroxymethylnaphthalene <=> 1-Naphthaldehyde. 1-Hydroxymethylnaphthalene + NAD+ <=> 1-Naphthaldehyde + NADH + H+ (R06917, EC 1.1.1.1). Catalysed by alcohol dehydrogenase, propanol-preferring: adhP.
* (2-Naphthyl)methanol <=> 2-Naphthaldehyde. (2-Naphthyl)methanol + NAD+ <=> 2-Naphthaldehyde + NADH + H+ (R06927, EC 1.1.1.1). Catalysed by alcohol dehydrogenase, propanol-preferring: adhP.
* 2-Phenylacetamide <=> Phenylacetic acid. 2-Phenylacetamide + H2O <=> Phenylacetic acid + Ammonia (R02540, EC 3.5.1.4). Catalysed by amidase: gatA.
* Benzamide <=> Benzoate. Benzamide + H2O <=> Benzoate + Ammonia (R05590, EC 3.5.1.4). Catalysed by amidase: gatA.
* scyllo-Inositol <=> 2,4,6/3,5-Pentahydroxycyclohexanone. scyllo-Inositol + NADP+ <=> 2,4,6/3,5-Pentahydroxycyclohexanone + NADPH + H+ (R09954, EC 1.1.1.-). Catalysed by scyllo-inositol 2-dehydrogenase (NADP+): mviM (GGGNBK_13345).
* Methanesulfonic acid <=> Sulfite. Methanesulfonic acid + Reduced FMN + Oxygen <=> FMN + Sulfite + H2O + Formaldehyde (R10206, EC 1.14.14.34, 1.14.14.5). Catalysed by FMN reductase: ssuE (GGGNBK_02185).
* D-Glucosaminate-6-phosphate <=> 2-Dehydro-3-deoxy-6-phospho-D-gluconate. D-Glucosaminate-6-phosphate <=> 2-Dehydro-3-deoxy-6-phospho-D-gluconate + Ammonia (R10408, EC 4.3.1.29). Catalysed by D-glucosaminate-6-phosphate ammonia-lyase: selA (GGGNBK_07525).
* 3,24-Dioxocholest-4-en-26-oyl-CoA <=> 3-Oxochol-4-en-24-oyl-CoA. 3,24-Dioxocholest-4-en-26-oyl-CoA + CoA <=> 3-Oxochol-4-en-24-oyl-CoA + Propanoyl-CoA (R13467, EC 2.3.1.16). Catalysed by acetyl-CoA acyltransferase: paaJ.
* 3,22-Dioxochol-4-en-24-oyl-CoA <=> 3-Oxopregnene-20-carboxyl-CoA. 3,22-Dioxochol-4-en-24-oyl-CoA + CoA <=> 3-Oxopregnene-20-carboxyl-CoA + Acetyl-CoA (R13471, EC 2.3.1.16). Catalysed by acetyl-CoA acyltransferase: paaJ.
* 3-[(3aS,4S,5R,7aS)-5-Hydroxy-7a-methyl-1-oxooctahydro-1H-inden-4-yl]-3-oxopropanoyl-CoA <=> (3aS,4S,5R,7aS)-5-Hydroxy-7a-methyl-1-oxooctahydro-1H-indene-4-carboxyl-CoA + Acetyl-CoA. 3-[(3aS,4S,5R,7aS)-5-Hydroxy-7a-methyl-1-oxooctahydro-1H-inden-4-yl]-3-oxopropanoyl-CoA + CoA <=> (3aS,4S,5R,7aS)-5-Hydroxy-7a-methyl-1-oxooctahydro-1H-indene-4-carboxyl-CoA + Acetyl-CoA (R13479, EC 2.3.1.16). Catalysed by acetyl-CoA acyltransferase: paaJ.
* 9-Carboxy-6-methyl-3,7-dioxononanoyl-CoA <=> 7-Carboxy-4-methyl-5-oxoheptanoyl-CoA. 9-Carboxy-6-methyl-3,7-dioxononanoyl-CoA + CoA <=> 7-Carboxy-4-methyl-5-oxoheptanoyl-CoA + Acetyl-CoA (R13483, EC 2.3.1.16). Catalysed by acetyl-CoA acyltransferase: paaJ.

This pathway is Microbial metabolism in diverse environments - Sporosarcina sp. ANT_H38.
KEGG pathway spoh01120
Class: Pathway map

Modules complete in this genome:
* Formaldehyde assimilation, ribulose monophosphate pathway (M00345)
* Pentose phosphate pathway, non-oxidative phase, fructose-6P => ribose-5P (M00007)
* Assimilatory sulfate reduction, sulfate => H2S (M00176)
* Phosphate acetyltransferase-acetate kinase pathway, acetyl-CoA => acetate (M00579)
